Fructose and mannose metabolism in Enterococcus faecalis Merz96
Subsystem of AGORA2 Enterococcus faecalis Merz96, a genome-scale metabolic model of Enterococcus faecalis Merz96, version 2.01. It holds 17 reactions and 25 genes.

1. ATP:erythritol 4-phosphotransferase (ETLPT)
   ATP + Erythritol <-> ADP + D-Erythritol 4-phosphate  (cytosol)
   Genes: WP_002357138.1 or EFGG_RS16665

2. Fructose-2, 6-Bisphosphate 2-Phosphatase (FBP26), EC 3.1.3.46
   beta-D-fructofuranose 2,6-bisphosphate(4-) + H2O -> D-Fructose 6-phosphate + phosphate  (cytosol)
   Genes: WP_002386325.1 or WP_025186759.1 or EFGG_RS12630
   KEGG R02731; MetaNetX MNXR99466

3. ADP:D-fructose-6-phosphate 1-phosphotransferase (ADP1P)
   ADP + D-Fructose 6-phosphate <-> AMP + D-Fructose 1,6-bisphosphate + H+  (cytosol)
   Genes: EFGG_RS10485 or WP_002355101.1

4. ITP:D-fructose-6-phosphate 1-phosphotransferase (ITPF6PT)
   D-Fructose 6-phosphate + ITP(3-) <-> D-Fructose 1,6-bisphosphate + H+ + IDP(3-)  (cytosol)
   Genes: EFGG_RS08285

5. mannitol-1-phosphate 5-dehydrogenase (M1PD), EC 1.1.1.17
   D-Mannitol 1-phosphate + NAD+ <-> D-Fructose 6-phosphate + H+ + NADH  (cytosol)
   Genes: (EFGG_RS07030 or WP_002367883.1) or (EFGG_RS07030 or WP_002367883.1)
   MetaNetX MNXR83262

6. Mannose-6-Phosphate Isomerase (MAN6PI), EC 5.3.1.8
   D-Mannose 6-phosphate <-> D-Fructose 6-phosphate  (cytosol)
   Genes: WP_002368897.1 or EFGG_RS14640
   KEGG R01819; MetaNetX MNXR101382

7. sorbitol-6-phosphate dehydrogenase (SBTPD), EC 1.1.1.140
   NAD+ + D-Sorbitol 6-phosphate <-> D-Fructose 6-phosphate + H+ + NADH  (cytosol)
   Genes: (EFGG_RS13295 or WP_002355987.1) or (WP_002355987.1 or EFGG_RS13295)
   MetaNetX MNXR84172

8. UTP:D-Fructose-6-Phosphate 1-Phosphotransferase (r0191)
   D-Fructose 6-phosphate + UTP -> D-Fructose 1,6-bisphosphate + H+ + UDP  (cytosol)
   Genes: EFGG_RS08285
   MetaNetX MNXR105312

9. Fucokinase (FK), EC 2.7.1.52
   ATP + L-fucose -> ADP + L-Fucose 1-phosphate + H+  (cytosol)
   Genes: WP_002355534.1 or WP_002363177.1 or EFGG_RS08060 or EFGG_RS08180
   MetaNetX MNXR99595

10. Hexokinase (D-Mannose:ATP) (HEX4), EC 2.7.1.1, 2.7.1.7
   ATP + D-Mannose -> ADP + H+ + D-Mannose 6-phosphate  (cytosol)
   Rhea 11031; KEGG R01326; MetaNetX MNXR95795

11. Phosphomannomutase (PMANM), EC 5.4.2.8
   D-Mannose 1-phosphate <-> D-Mannose 6-phosphate  (cytosol)
   Genes: EFGG_RS15195
   Rhea 11143; KEGG R01818; MetaNetX MNXR101729

12. xylose isomerase (XYLI2), EC 5.3.1.5
   D-glucose <-> D-Fructose  (cytosol)
   Genes: WP_002369451.1 or EFGG_RS18760
   MetaNetX MNXR93649

13. Hexokinase (D-Fructose:ATP) (HEX7), EC 2.7.1.1, 2.7.1.4
   ATP + D-Fructose -> ADP + D-Fructose 6-phosphate + H+  (cytosol)
   KEGG R00867; MetaNetX MNXR100614

14. Ketohexokinase (KHK), EC 2.7.1.3
   ATP + D-Fructose -> ADP + D-Fructose 1-phosphate + H+  (cytosol)
   Genes: EFGG_RS12360
   Rhea 18148; KEGG R00866; MetaNetX MNXR100936

15. D-Fructose 1-Phosphate D-Glyceraldehyde-3-Phosphate-Lyase (FBA2), EC 4.1.2.13
   D-Fructose 1-phosphate <-> Dihydroxyacetone phosphate + D-Glyceraldehyde  (cytosol)
   Genes: EFGG_RS19945
   Rhea 30854; KEGG R02568; MetaNetX MNXR99460

16. Triokinase (TRIOK), EC 2.7.1.28
   ATP + D-Glyceraldehyde -> ADP + Glyceraldehyde 3-phosphate + H+  (cytosol)
   Genes: EFGG_RS14380 or WP_002368873.1
   KEGG R01059; MetaNetX MNXR104940

17. UTP:D-Tagatose 6-phosphate 1-phosphotransferase (r0612)
   D-Tagatose 6-phosphate + UTP <-> H+ + D-Tagatose 1,6-biphosphate + UDP  (cytosol)
   Genes: EFGG_RS08285